map00010 in Lactiplantibacillus plantarum WCFS1
Subsystem of AU3 (SystemsBioinformatics/pub-data), a genome-scale metabolic model of Lactiplantibacillus plantarum WCFS1. It holds 48 reactions and 68 genes.

1. Aldose 1-epimerase (galactose), EC 5.1.3.3
   Beta D-Galactose => D-Galactose  (cytosol)
   Genes: (lp_3487) or (lp_1731)

2. Phosphofructokinase (s7p), EC 2.7.1, 2.7.1.11
   Sedoheptulose 7-phosphate + ATP C10H12N5O13P3 => ADP C10H12N5O10P2 + Sedoheptulose 1,7-bisphosphate + H+  (cytosol)
   Genes: lp_1898

3. Sedoheptulose 1,7-bisphosphate D-glyceraldehyde-3-phosphate-lyase, EC 4.1.2, 4.1.2.13
   Sedoheptulose 1,7-bisphosphate <=> D-Erythrose 4-phosphate + Dihydroxyacetone phosphate  (cytosol)
   Genes: lp_0330

4. Triose-phosphate isomerase, EC 5.3.1.1
   Dihydroxyacetone phosphate <=> Glyceraldehyde 3-phosphate  (cytosol)
   Genes: (lp_0790) or (lp_0791)

5. Glyceraldehyde-3-phosphate dehydrogenase, EC 1.2.1.12, 1.2.1.59
   Phosphate + Glyceraldehyde 3-phosphate + NAD+ <=> 3-Phospho-D-glyceroyl phosphate + H+ + NADH  (cytosol)
   Genes: lp_0789

6. Glyceraldehyde-3-phosphate dehydrogenase (NAD(P)+) (phosphorylating), EC 1.2.1.13, 1.2.1.59
   H+ + 3-Phospho-D-glyceroyl phosphate + NADPH => Glyceraldehyde 3-phosphate + NADP+ + Phosphate  (cytosol)
   Genes: lp_0789

7. Fructose-bisphosphate aldolase, EC 4.1.2.13
   D-Fructose 1,6-bisphosphate <=> Dihydroxyacetone phosphate + Glyceraldehyde 3-phosphate  (cytosol)
   Genes: lp_0330

8. D Fructose 1 phosphate D glyceraldehyde 3 phosphate lyase, EC 4.1.2.13
   D-Fructose 1-phosphate <=> D-Glyceraldehyde + Dihydroxyacetone phosphate  (cytosol)
   Genes: lp_0330

9. D-Glyceraldehyde dehydrogenase, EC 1.2.1.3
   NAD+ + H2O + D-Glyceraldehyde <=> NADH + (R)-Glycerate + 2 H+  (cytosol)
   Genes: (lp_0047) or (lp_3092)

10. Phosphoglycerate kinase, EC 2.7.2.3
   ATP C10H12N5O13P3 + 3-Phospho-D-glycerate <=> ADP C10H12N5O10P2 + 3-Phospho-D-glyceroyl phosphate  (cytosol)
   Genes: lp_0790

11. Aldose 1-epimerase, EC 5.1.3.3
   Alpha D-glucose <=> D-Glucose  (cytosol)
   Genes: (lp_3487) or (lp_1731)

12. L-lactate dehydrogenase, EC 1.1.1.27
   L-Lactate + NAD+ <=> NADH + H+ + Pyruvate  (cytosol)
   Genes: (lp_0537) or (lp_1101) or (lp_3586)

13. Pyruvate dehydrogenase (lipoamide), EC 1.2.4.1
   H+ + Pyruvate + Lipoamide C8H15NOS2 => S-Acetyldihydrolipoamide + CO2  (cytosol)
   Genes: (lp_2151) or (lp_2153 and lp_2154)

14. Pyruvate dehydrogenase (dihydrolipoamide) reversible, EC 2.3.1.12, 2.3.1.168
   S-Acetyldihydrolipoamide + CoA <=> Acetyl-CoA + Dihydrolipoamide C8H17NOS2  (cytosol)
   Genes: lp_2152

15. Pyruvate dehydrogenase (dihydrolipoamide dehydrogenase) reversible, EC 1.8.1, 1.8.1.4
   Dihydrolipoamide C8H17NOS2 + NAD+ => H+ + NADH + Lipoamide C8H15NOS2  (cytosol)
   Genes: lp_2151

16. Pyruvate decarboxylase, EC 4.1.1.1
   H+ + Pyruvate => Acetaldehyde + CO2  (cytosol)
   Genes: lp_3054

17. Aldehyde dehydrogenase (acetaldehyde, NADP), EC 1.2.1.-, 1.2.1.4, 1.2.1.5
   NADP+ + H2O + Acetaldehyde => NADPH + 2 H+ + Acetate  (cytosol)
   Genes: (lp_3045) or (lp_2568) or (lp_2089) or (lp_0364) or (lp_1668) or (lp_0047)

18. Acetyl-CoA synthetase, EC 6.2.1.1
   ATP C10H12N5O13P3 + Acetate + CoA => AMP C10H12N5O7P + Diphosphate + Acetyl-CoA  (cytosol)
   Genes: (lp_0578) or (lp_0581) or (lp_2019)

19. Aldehyde dehydrogenase (acetaldehyde, NAD), EC 1.2.1.3, 1.2.1.5
   Acetaldehyde + H2O + NAD+ => 2 H+ + Acetate + NADH  (cytosol)
   Genes: (lp_3092 and lp_0047) or (lp_0047) or (lp_3092)

20. Alcohol dehydrogenase (ethanol), EC 1.1.1.1, 1.1.1.71
   NAD+ + Ethanol <=> Acetaldehyde + H+ + NADH  (cytosol)
   Genes: (lp_3054) or (lp_3662) or (lp_2873) or (lp_3051)

21. Pyruvate dehydrogenase, EC 1.2.1, 1.2.1.51, 1.2.4.1
   Pyruvate + NAD+ + CoA => Acetyl-CoA + CO2 + NADH  (cytosol)
   Genes: (lp_2151 and lp_2152 and lp_2153) or (lp_2151 and lp_2152 and lp_2153 and lp_2154)

22. 6-phospho-beta-glucosidase, EC 3.2.1.86
   H2O + Salicin 6-phosphate => 2-(Hydroxymethyl)phenol + D-Glucose 6-phosphate  (cytosol)
   Genes: (lp_2778) or (lp_0440) or (lp_2777)

23. Glucose-6-phosphate isomerase, EC 5.3.1.9
   D-Glucose 6-phosphate <=> D-Fructose 6-phosphate  (cytosol)
   Genes: lp_2502

24. Phosphofructokinase, EC 2.7.1.11
   ATP C10H12N5O13P3 + D-Fructose 6-phosphate => ADP C10H12N5O10P2 + H+ + D-Fructose 1,6-bisphosphate  (cytosol)
   Genes: lp_1898 and lp_2096

25. Fructose-bisphosphatase, EC 3.1.3.11
   H2O + D-Fructose 1,6-bisphosphate => D-Fructose 6-phosphate + Phosphate  (cytosol)
   Genes: (lp_0475) or (lp_2147)

26. Glucose 6 phosphate isomerase, EC 5.3.1.9
   Beta D glucose 6 phosphate C6H11O9P <=> D-Fructose 6-phosphate  (cytosol)
   Genes: lp_2502

27. Glucose 6 phosphate isomerase, EC 5.1.3.15, 5.3.1.9
   D-Glucose 6-phosphate <=> Beta D glucose 6 phosphate C6H11O9P  (cytosol)
   Genes: lp_2502

28. Glucose-6-phosphate phosphatase, EC 3.1.3.58, 3.1.3.9
   H2O + D-Glucose 6-phosphate => D-Glucose + Phosphate  (cytosol)
   Genes: (lp_0395) or (lp_2913) or (lp_0026) or (lp_3567) or (lp_3630) or (lp_0441) or (lp_2965) or (lp_2595)

29. Hexokinase (D-glucose:ATP), EC 2.7.1.1, 2.7.1.2
   ATP C10H12N5O13P3 + D-Glucose => ADP C10H12N5O10P2 + D-Glucose 6-phosphate + H+  (cytosol)
   Genes: lp_1573

30. Glucose-1-phosphatase, EC 3.1.3.10
   D-Glucose 1-phosphate + H2O => D-Glucose + Phosphate  (cytosol)
   Genes: lp_0475

31. N4 AcetylaminobutanalNAD oxidoreductase, EC 1.2.1.3
   NAD+ + N4 Acetylaminobutanal C6H11NO2 + H2O => 4 Acetamidobutanoate C6H10NO3 + 2 H+ + NADH  (cytosol)
   Genes: lp_0047

32. Phosphoenolpyruvate carboxykinase, EC 4.1.1.49
   Oxaloacetate + ATP C10H12N5O13P3 => Phosphoenolpyruvate + ADP C10H12N5O10P2 + CO2  (cytosol)
   Genes: lp_3418

33. Pyruvate kinase, EC 2.7.1.40
   Phosphoenolpyruvate + ADP C10H12N5O10P2 + H+ => Pyruvate + ATP C10H12N5O13P3  (cytosol)
   Genes: (lp_1897) or (lp_1675)

34. Enolase, EC 4.2.1.11
   D-Glycerate 2-phosphate <=> H2O + Phosphoenolpyruvate  (cytosol)
   Genes: lp_0792

35. Pyruvate kinase(4), EC 2.7.1.40
   Phosphoenolpyruvate + CDP C9H12N3O11P2 + H+ => CTP C9H12N3O14P3 + Pyruvate  (cytosol)
   Genes: lp_1897

36. Pyruvate kinase(5), EC 2.7.1.40
   H+ + IDP C10H11N4O11P2 + Phosphoenolpyruvate => Pyruvate + ITP C10H11N4O14P3  (cytosol)
   Genes: lp_1897

37. Pyruvate kinase(2), EC 2.7.1.40
   H+ + UDP C9H11N2O12P2 + Phosphoenolpyruvate => Pyruvate + UTP C9H11N2O15P3  (cytosol)
   Genes: lp_1897

38. Pyruvate kinase(3), EC 2.7.1.40
   H+ + Phosphoenolpyruvate + GDP C10H12N5O11P2 => Pyruvate + GTP C10H12N5O14P3  (cytosol)
   Genes: lp_1897

39. Glycine-cleavage complex, EC 1.8.1.4
   Dihydrolipolprotein H2S2X + NAD+ => NADH + Lipoylprotein S2X + H+  (cytosol)
   Genes: lp_2151

40. 3-Mercaptolactate:NAD+ oxidoreductase irreversible, EC 1.1.1.27
   Mercaptopyruvate + H+ + NADH <=> 3-Mercaptolactate + NAD+  (cytosol)
   Genes: (lp_0537) or (lp_1101)

41. Aminobutyraldehyde dehydrogenase, EC 1.2.1.-, 1.2.1.19, 1.2.1.3
   H2O + NAD+ + 4-Aminobutanal => NADH + 2 H+ + 4-Aminobutanoate  (cytosol)
   Genes: (lp_0047) or (lp_3092)

42. 3,4-Dihydroxyphenylethyleneglycol NAD+ oxidoreductase, EC 1.1.1.1
   NADH + H+ + 3,4-Dihydroxymandelaldehyde <=> 3,4-Dihydroxyphenylethyleneglycol + NAD+  (cytosol)
   Genes: lp_3054

43. Arbutin 6-phosphate glucohydrolase, EC 3.2.1.86
   H2O + Arbutin 6-phosphate => Hydroquinone + D-Glucose 6-phosphate  (cytosol)
   Genes: (lp_2778) or (lp_0440) or (lp_2777) or (lp_3512) or (lp_3132) or (lp_3526) or (lp_0906)

44. Imidazole acetaldeyde dehydrogenase, EC 1.2.1.3
   NAD+ + H2O + Imidazole-4-acetaldehyde => 2 H+ + NADH + Imidazole-4-acetate  (cytosol)
   Genes: lp_0047

45. Choline dehydrogenase, EC 1.1.1, 1.1.1.1
   NAD+ + Choline C5H14NO => Betaine aldehyde + NADH + H+  (cytosol)
   Genes: (lp_3662) or (lp_3051)

46. Phosphoglycerate mutase, EC 5.4.2.1, 5.4.2.11, 5.4.2.12
   D-Glycerate 2-phosphate <=> 3-Phospho-D-glycerate  (cytosol)
   Genes: (lp_3170) or (lp_0971) or (lp_2170) or (lp_2868) or (lp_2785) or (lp_0900) or (lp_0205) or (lp_0901) or (lp_1838) or (lp_3495) or (lp_0597) or (lp_3234) or (lp_3502) or (lp_1685) or (lp_1785)

47. Aldose-1-epimerase, EC 5.1.3.3
   Beta D-Galactose => D-Galactose  (periplasm)
   Genes: (lp_0826) or (lp_3487) or (lp_1731)

48. Aldehyde dehydrogenase (indole-3-acetaldehyde, NAD), EC 1.2.1.3
   NAD+ + Indole 3 acetaldehyde C10H9NO + H2O => 2 H+ + NADH + Indole 3 acetate C10H8NO2  (cytosol)
   Genes: lp_0047